Amino acids and related molecules in an organism or community that the file does not name
Subsystem of SRR9206170.asm1 (Gibbons-Lab/2021_microbiome_course_data), a genome-scale metabolic model of an organism or community that the file does not name. It holds 15 reactions and 12 genes.
The model file names no subsystems; reactions are grouped by the subsystem or pathway that their identifiers have in BiGG, VMH, KEGG or MetaCyc, so a group may be only a fragment of its pathway.

reaction | equation | compartment | EC | gene rule | PMID
Dihydroxy acid dehydratase  2 3 dihydroxy 3 methylpentanoate | (R)-2,3-Dihydroxy-3-methylpentanoate => R 2 Oxo 3 methylpentanoate + H2O | cytosol | - | k141_632_10 | -
Isoleucine dehydrogenase | H2O + L-Isoleucine + NAD+ <=> R 2 Oxo 3 methylpentanoate + H+ + NADH + Ammonium | cytosol | 1.4.1.20, 1.4.1.9 | - | -
Imidazole glycerol 3 phosphate synthase | L-Glutamine + 5-[(5-phospho-1-deoxyribulos-1-ylamino)methylideneamino]-1-(5-phosphoribosyl)imidazole-4-carboxamide => 5-Amino-1-(5-Phospho-D-ribosyl)imidazole-4-carboxamide + D-erythro-1-(Imidazol-4-yl)glycerol 3-phosphate + L-Glutamate + H+ | cytosol | 2.4.2.-, 4.1.3.- | k141_644_7 or (k141_644_5 and k141_644_7) | -
Imidazoleglycerol phosphate dehydratase | D-erythro-1-(Imidazol-4-yl)glycerol 3-phosphate => H2O + 3-(Imidazol-4-yl)-2-oxopropyl phosphate | cytosol | 4.2.1.19 | k141_644_4 | -
Histidinol phosphate transaminase | L-Glutamate + 3-(Imidazol-4-yl)-2-oxopropyl phosphate <=> 2-Oxoglutarate + L-Histidinol phosphate | cytosol | 2.6.1.9 | k141_644_3 | -
Ornithine transaminase | 2-Oxoglutarate + L Ornithine => L-Glutamate 5-semialdehyde + L-Glutamate | cytosol | 2.6.1.13 | k141_174_13 | -
Imidazolonepropionase | 4-Imidazolone-5-propanoate + H2O => N-Formimidoyl-L-glutamate | cytosol | 3.5.2.7 | k141_323_19 | -
L methionine R oxide reductase  trdrd | L methionine R oxide + Reduced thioredoxin => H2O + L-Methionine + Oxidized thioredoxin | cytosol | - | - | -
L methionine S oxide reductase  H2O2 | Hydrogen peroxide + L-Methionine => H2O + L Methionine S oxide | cytosol | - | k141_323_20 | -
L methionine S oxide reductase  trdrd | L Methionine S oxide + Reduced thioredoxin => H2O + L-Methionine + Oxidized thioredoxin | cytosol | 1.8.4.13, 1.8.4.14 | k141_323_20 | -
Ornithine carbamoyltransferase | Carbamoyl phosphate + L Ornithine <=> L-Citrulline + H+ + Phosphate | cytosol | 2.1.3.3 | k141_447_12 | -
Phosphoribosyl AMP cyclohydrolase | H2O + 1-(5-Phosphoribosyl)-AMP => 1-(5-Phosphoribosyl)-5-[(5-phosphoribosylamino)methylideneamino]imidazole-4-carboxamide | cytosol | 3.5.4.19 | k141_644_8 | -
Sulfinoalanine decarboxylase | L-Cysteate + H+ => CO2 + Taurine | cytosol | 4.1.1.15, 4.1.1.29 | - | -
Tryptophanase  L cysteine | L-Cysteine + H2O => Hydrogen sulfide + Ammonium + Pyruvate | cytosol | 4.4.1.1, 4.4.1.28, 4.4.1.8 | k141_448_2 | -
2 keto 4 methylthiobutyrate transamination | 2-keto-4-methylthiobutyrate + L-Aspartate => L-Methionine + Oxaloacetate | cytosol | - | k141_323_43 | -